CoA synthesis in Bacillus cereus VDM062
Subsystem of AGORA2 Bacillus cereus VDM062, a genome-scale metabolic model of Bacillus cereus VDM062, version 2.01. It holds 12 reactions and 15 genes.

reaction | equation | compartment | EC | gene rule | PMID
acyl-carrier protein synthase | apoprotein + CoA -> acyl carrier protein + H+ + adenosine 3,5-bismonophosphate(4-) | cytosol | 2.7.8.7 | IKS_RS00370 | -
ATP:Pantothenate 4-Phosphotransferase | ATP + pantetheine <-> ADP + H+ + Pantetheine 4-phosphate | cytosol | 2.7.1.33 | 1053250.3.227_9.peg or 1053250.3.2901_8.peg | -
Phosphopantetheine Adenylyltransferase (Ec 2.7.7.3) | ATP + H+ + Pantetheine 4-phosphate -> Dephospho-CoA + Diphosphate | cytosol | - | 1053250.3.1891_15.peg or 1053250.3.5352_16.peg | -
Dephospho Coenzyme A Kinase | ATP + Dephospho-CoA -> ADP + CoA + H+ | cytosol | 2.7.1.24 | 1053250.3.1213_12.peg | -
2 dehydropantoate formaldehyde lyase 3 methyl 2 oxobutanoate forming | 2-Dehydropantoate <-> 3-methyl-2-oxobutanoate + formaldehyde | cytosol | - | IKS_RS26675 | -
3-methyl-2-oxobutanoate hydroxymethyltransferase | 3-methyl-2-oxobutanoate + H2O + 5,10-Methylenetetrahydrofolate -> 2-Dehydropantoate + 5,6,7,8-Tetrahydrofolate | cytosol | 2.1.2.11 | 1053250.3.4252.peg | -
2-dehydropantoate 2-reductase | 2-Dehydropantoate + H+ + NADPH -> NADP+ + (R)-Pantoate | cytosol | 1.1.1.169 | 1053250.3.1900.peg or 1053250.3.3960.peg | -
pantothenate synthase | beta-alanine + ATP + (R)-Pantoate -> AMP + H+ + (R)-Pantothenate + Diphosphate | cytosol | 6.3.2.1 | 1053250.3.4251.peg | -
Pantothenate Kinase | ATP + (R)-Pantothenate -> D-4-Phosphopantothenate + ADP + H+ | cytosol | 2.7.1.33 | 1053250.3.227_9.peg or 1053250.3.2901_8.peg | -
Phosphopantothenate-Cysteine Ligase | D-4-Phosphopantothenate + ATP + L-cysteine -> N-((R)-4-Phosphopantothenoyl)-L-cysteine + AMP + H+ + Diphosphate | cytosol | 6.3.2.-, 6.3.2.5 | IKS_RS14245 or IKS_RS09760 | -
Phosphopantothenoylcysteine Decarboxylase | N-((R)-4-Phosphopantothenoyl)-L-cysteine + H+ -> CO2 + Pantetheine 4-phosphate | cytosol | 4.1.1.36 | 1053250.3.1952.peg | -
(R)-4-Phosphopantothenate:L-Cysteine Ligase Ec:6.3.2.5 | D-4-Phosphopantothenate + CTP + L-cysteine -> N-((R)-4-Phosphopantothenoyl)-L-cysteine + CMP + H+ + Diphosphate | cytosol | 6.3.2.5 | 1053250.3.1952.peg or 1053250.3.2880.peg | -

Genes: IKS_RS26675, IKS_RS00370, 1053250.3.1213_12.peg, 1053250.3.1900.peg, 1053250.3.3960.peg, 1053250.3.4252.peg, 1053250.3.4251.peg, 1053250.3.227_9.peg, 1053250.3.2901_8.peg, 1053250.3.1952.peg, IKS_RS14245, IKS_RS09760, 1053250.3.1891_15.peg, 1053250.3.5352_16.peg, 1053250.3.2880.peg